Pathway: Homologous recombination - Chlamydia psittaci 01DC12
KEGG pathway cpsd03440
Organism: Chlamydia psittaci 01DC12 (Prokaryotes > Bacteria > Chlamydiota > Chlamydia)
The steps and any description are KEGG's general ones. This genome's genes are matched to them by orthology.
Class: Genetic Information Processing > Replication and repair

Genes
  BN356_1871: putative exonuclease [K07462; EC 3.1.-.-]
  BN356_4061: putative single-strand DNA binding [K03111]
  recF (BN356_4401): DNA replication and repair protein [K03629]
  recO (BN356_1591): DNA repair protein [K03584]
  recR (BN356_4791): recombination protein [K06187]
  recA (BN356_9851): recombinase A [K03553]
  ruvA (BN356_1261): putative holliday junction DNA helicase RuvA [K03550]
  ruvB (BN356_4021): holliday junction DNA helicase [K03551; EC 5.6.2.4]
  ruvC (BN356_1251): putative crossover junction endodeoxyribonuclease RuvC [K01159; EC 3.1.21.10]
  BN356_0071: putative UvrD/REP helicase [K03582; EC 3.1.11.5]
  BN356_0081: conserved hypothetical protein [K03583; EC 3.1.11.5]
  BN356_6371: putative exodeoxyribonuclease [K03581; EC 3.1.11.5]
  recD (BN356_9951): exodeoxyribonuclease V alpha chain [K03581; EC 3.1.11.5]
  dnaE (BN356_0791): putative DNA polymerase III alpha subunit [K02337; EC 2.7.7.7]
  dnaN (BN356_4411): DNA polymerase III, beta chain [K02338; EC 2.7.7.7]
  dnaX (BN356_3321): DNA polymerase III subunit gamma/tau [K02343; EC 2.7.7.7]
  BN356_5051: putative DNA polymerase III subunit [K02343; EC 2.7.7.7]
  BN356_4091: putative DNA-binding protein [K02340; EC 2.7.7.7]
  polC (BN356_0901): putative DNA polymerase III epsilon chain [K02342; EC 2.7.7.7]
  dnaQ (BN356_3811): DNA polymerase III, epsilon chain [K02342; EC 2.7.7.7]
  BN356_8291: putative primosomal replication factor [K04066; EC 5.6.2.4]
